One subsystem of ecModel_batch (SysBioChalmers/EnzymeConstrained_humanModels), a genome-scale metabolic model of Homo sapiens: 106 reactions and 8 genes.

1. (arm)
   hexacosenoyl-CoA + O2 => pmet_HMR_3326  (peroxisome)
   Genes: ACOX3 or ACOX1

2. (No1)
   12.8601 prot_O15254 [extracellular] + pmet_HMR_3326 [peroxisome] => H2O2 [peroxisome] + trans,cis-2,17-hexacosadienoyl-CoA [peroxisome]
   Genes: ACOX3

3. (No1)
   H2O [peroxisome] + trans,cis-2,17-hexacosadienoyl-CoA [peroxisome] + 1.5288e-07 prot_Q08426 [extracellular] => 3(S)-hydroxy-hexacosenoyl-CoA [peroxisome]
   Genes: EHHADH

4. (arm)
   3(S)-hydroxy-hexacosenoyl-CoA + NAD+ => pmet_HMR_3328  (peroxisome)
   Genes: EHHADH or HSD17B4

5. (No1)
   1.5288e-07 prot_Q08426 [extracellular] + pmet_HMR_3328 [peroxisome] => 3-oxo-hexacosenoyl-CoA [peroxisome] + H+ [peroxisome] + NADH [peroxisome]
   Genes: EHHADH

6. (arm)
   3-oxo-hexacosenoyl-CoA + CoA => pmet_HMR_3329  (peroxisome)
   Genes: ACAA1 or MYO5B

7. (No1)
   1.8769e-05 prot_P09110 [extracellular] + pmet_HMR_3329 [peroxisome] => (15Z)-tetracosenoyl-CoA [peroxisome] + acetyl-CoA [peroxisome]
   Genes: ACAA1

8. (arm)
   (15Z)-tetracosenoyl-CoA + O2 => pmet_HMR_3330  (peroxisome)
   Genes: ACOX3 or ACOX1

9. (No1)
   12.8601 prot_O15254 [extracellular] + pmet_HMR_3330 [peroxisome] => H2O2 [peroxisome] + trans,cis-2,15-tetracosadienoyl-CoA [peroxisome]
   Genes: ACOX3

10. (No1)
   H2O [peroxisome] + trans,cis-2,15-tetracosadienoyl-CoA [peroxisome] + 1.5288e-07 prot_Q08426 [extracellular] => 3(S)-hydroxy-cis-15-tetracosaenoyl-CoA [peroxisome]
   Genes: EHHADH

11. (arm)
   3(S)-hydroxy-cis-15-tetracosaenoyl-CoA + NAD+ => pmet_HMR_3332  (peroxisome)
   Genes: EHHADH or HSD17B4

12. (No1)
   1.5288e-07 prot_Q08426 [extracellular] + pmet_HMR_3332 [peroxisome] => 3-oxo-cis-15-tetracosaenoyl-CoA [peroxisome] + H+ [peroxisome] + NADH [peroxisome]
   Genes: EHHADH

13. (arm)
   3-oxo-cis-15-tetracosaenoyl-CoA + CoA => pmet_HMR_3333  (peroxisome)
   Genes: ACAA1 or MYO5B

14. (No1)
   1.8769e-05 prot_P09110 [extracellular] + pmet_HMR_3333 [peroxisome] => (13Z)-docosenoyl-CoA [peroxisome] + acetyl-CoA [peroxisome]
   Genes: ACAA1

15. (arm)
   (13Z)-docosenoyl-CoA + O2 => pmet_HMR_3334  (peroxisome)
   Genes: ACOX3 or ACOX1

16. (No1)
   12.8601 prot_O15254 [extracellular] + pmet_HMR_3334 [peroxisome] => H2O2 [peroxisome] + trans,cis-2,13-docosadienoyl-CoA [peroxisome]
   Genes: ACOX3

17. (No1)
   H2O [peroxisome] + trans,cis-2,13-docosadienoyl-CoA [peroxisome] + 1.5288e-07 prot_Q08426 [extracellular] => 3(S)-hydroxy-13-cis-docosenoyl-CoA [peroxisome]
   Genes: EHHADH

18. (arm)
   3(S)-hydroxy-13-cis-docosenoyl-CoA + NAD+ => pmet_HMR_3336  (peroxisome)
   Genes: EHHADH or HSD17B4

19. (No1)
   1.5288e-07 prot_Q08426 [extracellular] + pmet_HMR_3336 [peroxisome] => 3-oxo-13cis-docosenoyl-CoA [peroxisome] + H+ [peroxisome] + NADH [peroxisome]
   Genes: EHHADH

20. (arm)
   3-oxo-13cis-docosenoyl-CoA + CoA => pmet_HMR_3337  (peroxisome)
   Genes: ACAA1 or MYO5B

21. (No1)
   1.8769e-05 prot_P09110 [extracellular] + pmet_HMR_3337 [peroxisome] => (11Z)-eicosenoyl-CoA [peroxisome] + acetyl-CoA [peroxisome]
   Genes: ACAA1

22. (arm)
   (11Z)-eicosenoyl-CoA + O2 => pmet_HMR_3338  (peroxisome)
   Genes: ACOX3 or ACOX1

23. (No1)
   12.8601 prot_O15254 [extracellular] + pmet_HMR_3338 [peroxisome] => H2O2 [peroxisome] + trans,cis-2,11-eicosadienoyl-CoA [peroxisome]
   Genes: ACOX3

24. (No1)
   H2O [peroxisome] + trans,cis-2,11-eicosadienoyl-CoA [peroxisome] + 1.5288e-07 prot_Q08426 [extracellular] => 3(S)-hydroxy-11-cis-eicosenoyl-CoA [peroxisome]
   Genes: EHHADH

25. (arm)
   3(S)-hydroxy-11-cis-eicosenoyl-CoA + NAD+ => pmet_HMR_3340  (peroxisome)
   Genes: EHHADH or HSD17B4

26. (No1)
   1.5288e-07 prot_Q08426 [extracellular] + pmet_HMR_3340 [peroxisome] => 3-oxo-11-cis-eicosenoyl-CoA [peroxisome] + H+ [peroxisome] + NADH [peroxisome]
   Genes: EHHADH

27. (arm)
   3-oxo-11-cis-eicosenoyl-CoA + CoA => pmet_HMR_3341  (peroxisome)
   Genes: ACAA1 or MYO5B

28. (No1)
   1.8769e-05 prot_P09110 [extracellular] + pmet_HMR_3341 [peroxisome] => acetyl-CoA [peroxisome] + oleoyl-CoA [peroxisome]
   Genes: ACAA1

29. (arm)
   O2 + oleoyl-CoA => pmet_HMR_3342  (peroxisome)
   Genes: ACOX3 or ACOX1

30. (No1)
   12.8601 prot_O15254 [extracellular] + pmet_HMR_3342 [peroxisome] => H2O2 [peroxisome] + trans,cis-octadeca-2,9-dienoyl-CoA [peroxisome]
   Genes: ACOX3

31. (No1)
   H2O [peroxisome] + trans,cis-octadeca-2,9-dienoyl-CoA [peroxisome] + 1.5288e-07 prot_Q08426 [extracellular] => (S)-3-hydroxyoleyleoyl-CoA [peroxisome]
   Genes: EHHADH

32. (arm)
   (S)-3-hydroxyoleyleoyl-CoA + NAD+ => pmet_HMR_3344  (peroxisome)
   Genes: EHHADH or HSD17B4

33. (No1)
   1.5288e-07 prot_Q08426 [extracellular] + pmet_HMR_3344 [peroxisome] => 3-oxooleoyl-CoA [peroxisome] + H+ [peroxisome] + NADH [peroxisome]
   Genes: EHHADH

34. (arm)
   3-oxooleoyl-CoA + CoA => pmet_HMR_3345  (peroxisome)
   Genes: ACAA1 or MYO5B

35. (No1)
   1.8769e-05 prot_P09110 [extracellular] + pmet_HMR_3345 [peroxisome] => 7-hexadecenoyl-CoA [peroxisome] + acetyl-CoA [peroxisome]
   Genes: ACAA1

36. (arm)
   7-hexadecenoyl-CoA + O2 => pmet_HMR_3346  (peroxisome)
   Genes: ACOX3 or ACOX1

37. (No1)
   12.8601 prot_O15254 [extracellular] + pmet_HMR_3346 [peroxisome] => H2O2 [peroxisome] + trans,cis-hexadeca-2,7-dienoyl-CoA [peroxisome]
   Genes: ACOX3

38. (No1)
   H2O [peroxisome] + trans,cis-hexadeca-2,7-dienoyl-CoA [peroxisome] + 1.5288e-07 prot_Q08426 [extracellular] => (S)-3-hydroxy-7-hexadecenoyl-CoA [peroxisome]
   Genes: EHHADH

39. (arm)
   (S)-3-hydroxy-7-hexadecenoyl-CoA + NAD+ => pmet_HMR_3348  (peroxisome)
   Genes: EHHADH or HSD17B4

40. (No1)
   1.5288e-07 prot_Q08426 [extracellular] + pmet_HMR_3348 [peroxisome] => 3-oxo-7-hexadecenoyl-CoA [peroxisome] + H+ [peroxisome] + NADH [peroxisome]
   Genes: EHHADH

41. (arm)
   3-oxo-7-hexadecenoyl-CoA + CoA => pmet_HMR_3349  (peroxisome)
   Genes: ACAA1 or MYO5B

42. (No1)
   1.8769e-05 prot_P09110 [extracellular] + pmet_HMR_3349 [peroxisome] => 5-tetradecenoyl-CoA [peroxisome] + acetyl-CoA [peroxisome]
   Genes: ACAA1

43. (arm)
   5-tetradecenoyl-CoA + O2 => pmet_HMR_3350  (peroxisome)
   Genes: ACOX3 or ACOX1

44. (No1)
   12.8601 prot_O15254 [extracellular] + pmet_HMR_3350 [peroxisome] => H2O2 [peroxisome] + trans,cis-myristo-2,5-dienoyl-CoA [peroxisome]
   Genes: ACOX3

45. (No1)
   H2O [peroxisome] + trans,cis-myristo-2,5-dienoyl-CoA [peroxisome] + 1.5288e-07 prot_Q08426 [extracellular] => cis-(3S)-hydroxytetradec-5-enoyl-CoA [peroxisome]
   Genes: EHHADH

46. (arm)
   cis-(3S)-hydroxytetradec-5-enoyl-CoA + NAD+ => pmet_HMR_3352  (peroxisome)
   Genes: EHHADH or HSD17B4

47. (No1)
   1.5288e-07 prot_Q08426 [extracellular] + pmet_HMR_3352 [peroxisome] => 3-oxomyrist-5-enoyl-CoA [peroxisome] + H+ [peroxisome] + NADH [peroxisome]
   Genes: EHHADH

48. (arm)
   3-oxomyrist-5-enoyl-CoA + CoA => pmet_HMR_3353  (peroxisome)
   Genes: ACAA1 or MYO5B

49. (No1)
   1.8769e-05 prot_P09110 [extracellular] + pmet_HMR_3353 [peroxisome] => (3Z)-dodecenoyl-CoA [peroxisome] + acetyl-CoA [peroxisome]
   Genes: ACAA1

50. (reversible) (arm)
   (3Z)-dodecenoyl-CoA => pmet_HMR_3355_REV  (peroxisome)
   Genes: EHHADH or ECI1 or ECI2

51. (reversible) (No1)
   1.5288e-07 prot_Q08426 [extracellular] + pmet_HMR_3355_REV [peroxisome] => (2E)-dodecenoyl-CoA [peroxisome]
   Genes: EHHADH

52. (arm)
   (2E)-dodecenoyl-CoA => pmet_HMR_3355  (peroxisome)
   Genes: EHHADH or ECI1 or ECI2

53. (No1)
   1.5288e-07 prot_Q08426 [extracellular] + pmet_HMR_3355 [peroxisome] => (3Z)-dodecenoyl-CoA [peroxisome]
   Genes: EHHADH

54. (No2)
   1.0175e-05 prot_P42126 [extracellular] + pmet_HMR_3355 [peroxisome] => (3Z)-dodecenoyl-CoA [peroxisome]
   Genes: ECI1

55. (No3)
   1.0175e-05 prot_O75521 [extracellular] + pmet_HMR_3355 [peroxisome] => (3Z)-dodecenoyl-CoA [peroxisome]
   Genes: ECI2

56. (arm)
   (2E)-dodecenoyl-CoA => pmet_HMR_3375  (peroxisome)
   Genes: EHHADH or ECI1 or ECI2

57. (No1)
   1.5288e-07 prot_Q08426 [extracellular] + pmet_HMR_3375 [peroxisome] => (5Z)-dodecenoyl-CoA [peroxisome]
   Genes: EHHADH

58. (reversible) (arm)
   (5Z)-dodecenoyl-CoA => pmet_HMR_3375_REV  (peroxisome)
   Genes: EHHADH or ECI1 or ECI2

59. (reversible) (No1)
   1.5288e-07 prot_Q08426 [extracellular] + pmet_HMR_3375_REV [peroxisome] => (2E)-dodecenoyl-CoA [peroxisome]
   Genes: EHHADH

60. (reversible) (No2)
   1.0175e-05 prot_P42126 [extracellular] + pmet_HMR_3375_REV [peroxisome] => (2E)-dodecenoyl-CoA [peroxisome]
   Genes: ECI1

61. (reversible) (No3)
   1.0175e-05 prot_O75521 [extracellular] + pmet_HMR_3375_REV [peroxisome] => (2E)-dodecenoyl-CoA [peroxisome]
   Genes: ECI2

62. (No2)
   1.0175e-05 prot_P42126 [extracellular] + pmet_HMR_3375 [peroxisome] => (5Z)-dodecenoyl-CoA [peroxisome]
   Genes: ECI1

63. (No3)
   1.0175e-05 prot_O75521 [extracellular] + pmet_HMR_3375 [peroxisome] => (5Z)-dodecenoyl-CoA [peroxisome]
   Genes: ECI2

64. (reversible) (No2)
   1.0175e-05 prot_P42126 [extracellular] + pmet_HMR_3355_REV [peroxisome] => (2E)-dodecenoyl-CoA [peroxisome]
   Genes: ECI1

65. (reversible) (No3)
   1.0175e-05 prot_O75521 [extracellular] + pmet_HMR_3355_REV [peroxisome] => (2E)-dodecenoyl-CoA [peroxisome]
   Genes: ECI2

66. (No2)
   1.8769e-05 prot_Q9ULV0 [extracellular] + pmet_HMR_3353 [peroxisome] => (3Z)-dodecenoyl-CoA [peroxisome] + acetyl-CoA [peroxisome]
   Genes: MYO5B

67. (No2)
   1.4172e-06 prot_P51659 [extracellular] + pmet_HMR_3352 [peroxisome] => 3-oxomyrist-5-enoyl-CoA [peroxisome] + H+ [peroxisome] + NADH [peroxisome]
   Genes: HSD17B4

68. (No2)
   12.8601 prot_Q15067 [extracellular] + pmet_HMR_3350 [peroxisome] => H2O2 [peroxisome] + trans,cis-myristo-2,5-dienoyl-CoA [peroxisome]
   Genes: ACOX1

69. (No2)
   1.8769e-05 prot_Q9ULV0 [extracellular] + pmet_HMR_3349 [peroxisome] => 5-tetradecenoyl-CoA [peroxisome] + acetyl-CoA [peroxisome]
   Genes: MYO5B

70. (No2)
   1.4172e-06 prot_P51659 [extracellular] + pmet_HMR_3348 [peroxisome] => 3-oxo-7-hexadecenoyl-CoA [peroxisome] + H+ [peroxisome] + NADH [peroxisome]
   Genes: HSD17B4

71. (No2)
   12.8601 prot_Q15067 [extracellular] + pmet_HMR_3346 [peroxisome] => H2O2 [peroxisome] + trans,cis-hexadeca-2,7-dienoyl-CoA [peroxisome]
   Genes: ACOX1

72. (No2)
   1.8769e-05 prot_Q9ULV0 [extracellular] + pmet_HMR_3345 [peroxisome] => 7-hexadecenoyl-CoA [peroxisome] + acetyl-CoA [peroxisome]
   Genes: MYO5B

73. (No2)
   1.4172e-06 prot_P51659 [extracellular] + pmet_HMR_3344 [peroxisome] => 3-oxooleoyl-CoA [peroxisome] + H+ [peroxisome] + NADH [peroxisome]
   Genes: HSD17B4

74. (No2)
   12.8601 prot_Q15067 [extracellular] + pmet_HMR_3342 [peroxisome] => H2O2 [peroxisome] + trans,cis-octadeca-2,9-dienoyl-CoA [peroxisome]
   Genes: ACOX1

75. (No2)
   1.8769e-05 prot_Q9ULV0 [extracellular] + pmet_HMR_3341 [peroxisome] => acetyl-CoA [peroxisome] + oleoyl-CoA [peroxisome]
   Genes: MYO5B

76. (No2)
   1.4172e-06 prot_P51659 [extracellular] + pmet_HMR_3340 [peroxisome] => 3-oxo-11-cis-eicosenoyl-CoA [peroxisome] + H+ [peroxisome] + NADH [peroxisome]
   Genes: HSD17B4

77. (No2)
   12.8601 prot_Q15067 [extracellular] + pmet_HMR_3338 [peroxisome] => H2O2 [peroxisome] + trans,cis-2,11-eicosadienoyl-CoA [peroxisome]
   Genes: ACOX1

78. (No2)
   1.8769e-05 prot_Q9ULV0 [extracellular] + pmet_HMR_3337 [peroxisome] => (11Z)-eicosenoyl-CoA [peroxisome] + acetyl-CoA [peroxisome]
   Genes: MYO5B

79. (No2)
   1.4172e-06 prot_P51659 [extracellular] + pmet_HMR_3336 [peroxisome] => 3-oxo-13cis-docosenoyl-CoA [peroxisome] + H+ [peroxisome] + NADH [peroxisome]
   Genes: HSD17B4

80. (No2)
   12.8601 prot_Q15067 [extracellular] + pmet_HMR_3334 [peroxisome] => H2O2 [peroxisome] + trans,cis-2,13-docosadienoyl-CoA [peroxisome]
   Genes: ACOX1

81. (No2)
   1.8769e-05 prot_Q9ULV0 [extracellular] + pmet_HMR_3333 [peroxisome] => (13Z)-docosenoyl-CoA [peroxisome] + acetyl-CoA [peroxisome]
   Genes: MYO5B

82. (No2)
   1.4172e-06 prot_P51659 [extracellular] + pmet_HMR_3332 [peroxisome] => 3-oxo-cis-15-tetracosaenoyl-CoA [peroxisome] + H+ [peroxisome] + NADH [peroxisome]
   Genes: HSD17B4

83. (No2)
   12.8601 prot_Q15067 [extracellular] + pmet_HMR_3330 [peroxisome] => H2O2 [peroxisome] + trans,cis-2,15-tetracosadienoyl-CoA [peroxisome]
   Genes: ACOX1

84. (No2)
   1.8769e-05 prot_Q9ULV0 [extracellular] + pmet_HMR_3329 [peroxisome] => (15Z)-tetracosenoyl-CoA [peroxisome] + acetyl-CoA [peroxisome]
   Genes: MYO5B

85. (No2)
   1.4172e-06 prot_P51659 [extracellular] + pmet_HMR_3328 [peroxisome] => 3-oxo-hexacosenoyl-CoA [peroxisome] + H+ [peroxisome] + NADH [peroxisome]
   Genes: HSD17B4

86. (No2)
   12.8601 prot_Q15067 [extracellular] + pmet_HMR_3326 [peroxisome] => H2O2 [peroxisome] + trans,cis-2,17-hexacosadienoyl-CoA [peroxisome]
   Genes: ACOX1

87. (arm)
   O2 + palmitoleoyl-CoA => pmet_HMR_3364  (peroxisome)
   Genes: ACOX3 or ACOX1

88. (No1)
   12.8601 prot_O15254 [extracellular] + pmet_HMR_3364 [peroxisome] => H2O2 [peroxisome] + trans,cis-hexadeca-2,9-dienoyl-CoA [peroxisome]
   Genes: ACOX3

89. (No1)
   H2O [peroxisome] + trans,cis-hexadeca-2,9-dienoyl-CoA [peroxisome] + 1.5288e-07 prot_Q08426 [extracellular] => (S)-3-hydroxypalmitoleoyl-CoA [peroxisome]
   Genes: EHHADH

90. (arm)
   (S)-3-hydroxypalmitoleoyl-CoA + NAD+ => pmet_HMR_3367  (peroxisome)
   Genes: EHHADH or HSD17B4

91. (No1)
   1.5288e-07 prot_Q08426 [extracellular] + pmet_HMR_3367 [peroxisome] => 3-oxopalmitoleoyl-CoA [peroxisome] + H+ [peroxisome] + NADH [peroxisome]
   Genes: EHHADH

92. (arm)
   3-oxopalmitoleoyl-CoA + CoA => pmet_HMR_3368  (peroxisome)
   Genes: ACAA1 or MYO5B

93. (No1)
   1.8769e-05 prot_P09110 [extracellular] + pmet_HMR_3368 [peroxisome] => (7Z)-tetradecenoyl-CoA [peroxisome] + acetyl-CoA [peroxisome]
   Genes: ACAA1

94. (arm)
   (7Z)-tetradecenoyl-CoA + O2 => pmet_HMR_3369  (peroxisome)
   Genes: ACOX3 or ACOX1

95. (No1)
   12.8601 prot_O15254 [extracellular] + pmet_HMR_3369 [peroxisome] => H2O2 [peroxisome] + trans,cis-myristo-2,7-dienoyl-CoA [peroxisome]
   Genes: ACOX3

96. (No1)
   H2O [peroxisome] + trans,cis-myristo-2,7-dienoyl-CoA [peroxisome] + 1.5288e-07 prot_Q08426 [extracellular] => cis-(3S)-hydroxytetradec-7-enoyl-CoA [peroxisome]
   Genes: EHHADH

97. (arm)
   cis-(3S)-hydroxytetradec-7-enoyl-CoA + NAD+ => pmet_HMR_3372  (peroxisome)
   Genes: EHHADH or HSD17B4

98. (No1)
   1.5288e-07 prot_Q08426 [extracellular] + pmet_HMR_3372 [peroxisome] => 3-oxomyrist-7-enoyl-CoA [peroxisome] + H+ [peroxisome] + NADH [peroxisome]
   Genes: EHHADH

99. (arm)
   3-oxomyrist-7-enoyl-CoA + CoA => pmet_HMR_3373  (peroxisome)
   Genes: ACAA1 or MYO5B

100. (No1)
   1.8769e-05 prot_P09110 [extracellular] + pmet_HMR_3373 [peroxisome] => (5Z)-dodecenoyl-CoA [peroxisome] + acetyl-CoA [peroxisome]
   Genes: ACAA1

101. (No2)
   1.8769e-05 prot_Q9ULV0 [extracellular] + pmet_HMR_3373 [peroxisome] => (5Z)-dodecenoyl-CoA [peroxisome] + acetyl-CoA [peroxisome]
   Genes: MYO5B

102. (No2)
   1.4172e-06 prot_P51659 [extracellular] + pmet_HMR_3372 [peroxisome] => 3-oxomyrist-7-enoyl-CoA [peroxisome] + H+ [peroxisome] + NADH [peroxisome]
   Genes: HSD17B4

103. (No2)
   12.8601 prot_Q15067 [extracellular] + pmet_HMR_3369 [peroxisome] => H2O2 [peroxisome] + trans,cis-myristo-2,7-dienoyl-CoA [peroxisome]
   Genes: ACOX1

104. (No2)
   1.8769e-05 prot_Q9ULV0 [extracellular] + pmet_HMR_3368 [peroxisome] => (7Z)-tetradecenoyl-CoA [peroxisome] + acetyl-CoA [peroxisome]
   Genes: MYO5B

105. (No2)
   1.4172e-06 prot_P51659 [extracellular] + pmet_HMR_3367 [peroxisome] => 3-oxopalmitoleoyl-CoA [peroxisome] + H+ [peroxisome] + NADH [peroxisome]
   Genes: HSD17B4

106. (No2)
   12.8601 prot_Q15067 [extracellular] + pmet_HMR_3364 [peroxisome] => H2O2 [peroxisome] + trans,cis-hexadeca-2,9-dienoyl-CoA [peroxisome]
   Genes: ACOX1

Genes: ACOX3, ACOX1, EHHADH, HSD17B4, ACAA1, MYO5B, ECI1, ECI2

Subsystem: Beta oxidation of unsaturated fatty acids (n-9) (peroxisomal)